2-Oxocarboxylic acid metabolism in an organism or community that the file does not name
Subsystem of Model Exported from COBRA Toolbox (emilpaulitz/PCM), a genome-scale metabolic model of an organism or community that the file does not name. It holds 50 reactions and 68 genes.

1. ATP:L-aspartate 4-phosphotransferase (R00480), EC 2.7.2.4
   Adenosine 5-triphosphate + Aspartate => Adenosine 5-diphosphate + Aspartyl-4-phosphate  (chloroplast)
   Genes: LOC102583425 or LOC102596625 or LOC102605445 or lcl_NW_006239395.1_prot_XP_006364050.1_32521 or lcl_NW_006239395.1_prot_XP_006364051.1_32520

2. ATP:N-acetyl-L-glutamate 5-phosphotransferase (R02649), EC 2.7.2.8
   Adenosine 5-triphosphate + H+, proton + N-Acetyl-L-glutamate <=> Adenosine 5-diphosphate + N-Acetyl-L-glutamate 5-phosphate  (chloroplast)
   Genes: LOC102589347

3. N-acetyl-L-glutamate-5-semialdehyde:NADP+ 5-oxidoreductase (phosphrylating) (R03443), EC 1.2.1.38
   Nicotinamide adenine dinucleotide phosphate + Orthophosphate + H+, proton + N-Acetyl-L-glutamate 5-semialdehyde <=> Nicotinamide adenine dinucleotide phosphate - reduced + N-Acetyl-L-glutamate 5-phosphate  (chloroplast)

4. L-Aspartate-4-semialdehyde:NADP+ oxidoreductase (phosphorylating) (R02291), EC 1.2.1.11
   Nicotinamide adenine dinucleotide phosphate + Orthophosphate + Aspartate 4-semialdehyde <=> Nicotinamide adenine dinucleotide phosphate - reduced + H+, proton + Aspartyl-4-phosphate  (chloroplast)
   Genes: LOC102596301

5. pyruvate:pyruvate acetaldehydetransferase (decarboxylating); (R00226), EC 2.2.1.6
   2 Pyruvate + H+, proton => CO2, carbon dioxide + 2-Acetolactate  (chloroplast)
   Genes: LOC102588606 or LOC102594064 or LOC102595762 or lcl_NW_006239025.1_prot_XP_006348357.1_12911 or lcl_NW_006239292.1_prot_XP_006361740.1_29614

6. (S)-2-Acetolactate pyruvate-lyase (carboxylating) (R04672), EC 2.2.1.6
   ThPP, Thiamine pyrophosphate + 2-Acetolactate <=> Pyruvate + 2-(alpha-Hydroxyethyl)thiamine diphosphate  (chloroplast)
   Genes: LOC102588606 or LOC102594064 or LOC102595762 or lcl_NW_006239025.1_prot_XP_006348357.1_12911 or lcl_NW_006239292.1_prot_XP_006361740.1_29614

7. L-alanine:2-oxoglutarate aminotransferase (R00258), EC 2.6.1.2
   alpha-Ketoglutarate, 2-Oxoglutarate + L-Alanine <=> Pyruvate + Glutamate  (chloroplast)
   Genes: LOC102601418 or lcl_NW_006238964.1_prot_XP_006342897.1_6063 or lcl_NW_006238964.1_prot_XP_015162214.1_6062 or lcl_NW_006239026.1_prot_XP_015164735.1_13091 or lcl_NW_006239169.1_prot_XP_006357426.1_24298 or lcl_NW_006239172.1_prot_XP_006357614.1_24517

8. pyruvate:2-oxobutanoate acetaldehydetransferase (decarboxylating) (R08648), EC 2.2.1.6
   Pyruvate + 2 H+, proton + 2-Oxobutanoate => CO2, carbon dioxide + (S)-2-Aceto-2-hydroxybutanoate  (chloroplast)
   Genes: LOC102588606 or LOC102594064 or LOC102595762 or lcl_NW_006239025.1_prot_XP_006348357.1_12911 or lcl_NW_006239292.1_prot_XP_006361740.1_29614

9. (S)-2-Aceto-2-hydroxybutanoate:NADP+ oxidoreductase (isomerizing) (R05069), EC 1.1.1.86
   (S)-2-Aceto-2-hydroxybutanoate <=> (R)-3-Hydroxy-3-methyl-2-oxopentanoate  (chloroplast)
   Genes: LOC102595769 or LOC102601054 or lcl_NW_006239028.1_prot_XP_006348854.1_13471 or lcl_NW_006239040.1_prot_XP_006350031.1_14935

10. (R)-2,3-Dihydroxy-3-methylpentanoate:NADP+ oxidoreductase (isomerizing) (R05068), EC 1.1.1.86
   Nicotinamide adenine dinucleotide phosphate + (R)-2,3-Dihydroxy-3-methylpentanoate <=> Nicotinamide adenine dinucleotide phosphate - reduced + H+, proton + (R)-3-Hydroxy-3-methyl-2-oxopentanoate  (chloroplast)
   Genes: LOC102595769 or LOC102601054 or lcl_NW_006239028.1_prot_XP_006348854.1_13471 or lcl_NW_006239040.1_prot_XP_006350031.1_14935

11. oxalosuccinate carboxy-lyase (2-oxoglutarate-forming) (R00268), EC 1.1.1.42
   Oxalosuccinate <=> CO2, carbon dioxide + alpha-Ketoglutarate, 2-Oxoglutarate + 2 H+, proton  (chloroplast)
   Genes: ICDH-2 or lcl_NW_006238930.1_prot_NP_001275253.1_822 or lcl_NW_006239095.1_prot_XP_006354121.1_19989

12. Isocitrate:NADP+ oxidoreductase (decarboxylating) (R00267), EC 1.1.1.42
   Nicotinamide adenine dinucleotide phosphate + Isocitrate <=> Nicotinamide adenine dinucleotide phosphate - reduced + CO2, carbon dioxide + alpha-Ketoglutarate, 2-Oxoglutarate  (chloroplast)
   Genes: ICDH-2 or lcl_NW_006238930.1_prot_NP_001275253.1_822 or lcl_NW_006239095.1_prot_XP_006354121.1_19989

13. L-Aspartate:2-oxoglutarate aminotransferase (R00355), EC 2.6.1.1
   alpha-Ketoglutarate, 2-Oxoglutarate + Aspartate <=> Glutamate + Oxaloacetate  (chloroplast)
   Genes: LOC102605614 or lcl_NW_006238996.1_prot_NP_001274906.1_9469 or lcl_NW_006238996.1_prot_XP_006345635.1_9468

14. L-Phenylalanine:2-oxoglutarate aminotransferase (R00694), EC 2.6.1.1, 2.6.1.9
   alpha-Ketoglutarate, 2-Oxoglutarate + Phenylalanine <=> Glutamate + Phenylpyruvate  (chloroplast)
   Genes: LOC102605614 or lcl_NW_006238996.1_prot_NP_001274906.1_9469 or lcl_NW_006238996.1_prot_XP_006345635.1_9468

15. L-Leucine:2-oxoglutarate aminotransferase (R01090), EC 2.6.1.42
   alpha-Ketoglutarate, 2-Oxoglutarate + L-Leucine <=> Glutamate + 4-Methyl-2-oxopentanoate  (chloroplast)
   Genes: BCAT1

16. L-Valine:2-oxoglutarate aminotransferase (R01214), EC 2.6.1.42
   alpha-Ketoglutarate, 2-Oxoglutarate + L-Valine <=> Glutamate + 3-Methyl-2-oxobutanoate  (chloroplast)
   Genes: BCAT1

17. L-Isoleucine:2-oxoglutarate aminotransferase (R02199), EC 2.6.1.42
   alpha-Ketoglutarate, 2-Oxoglutarate + H+, proton + L-Isoleucine <=> Glutamate + (S)-3-Methyl-2-oxopentanoic acid  (chloroplast)
   Genes: BCAT1

18. N2-Acetyl-L-ornithine:L-glutamate N-acetyltransferase (R02282), EC 2.3.1.35
   Glutamate + H+, proton + N-Acetylornithine => L-Ornithine + N-Acetyl-L-glutamate  (chloroplast)
   Genes: LOC102586102

19. acetyl-CoA:L-glutamate N-acetyltransferase (R00259), EC 2.3.1.1
   [FA0705] CoA 2:0 [Acetyl coenzyme A] + Glutamate + H+, proton <=> Coenzyme A + N-Acetyl-L-glutamate  (chloroplast)
   Genes: LOC102586102

20. N2-Acetyl-L-ornithine:2-oxoglutarate aminotransferase (R02283), EC 2.6.1.11
   alpha-Ketoglutarate, 2-Oxoglutarate + H+, proton + N-Acetylornithine <=> Glutamate + N-Acetyl-L-glutamate 5-semialdehyde  (chloroplast)
   Genes: LOC102578694

21. (S)-3-methyl-2-oxopentanoate:NAD+ 2-oxidoreductase (CoA-methylbutanoylating) (R03171), EC 1.2.1.25
   Nicotinamide adenine dinucleotide + Coenzyme A + 3 H+, proton + (S)-3-Methyl-2-oxopentanoic acid <=> Nicotinamide adenine dinucleotide - reduced + CO2, carbon dioxide + (S)-2-Methylbutanoyl-CoA  (chloroplast)
   Genes: lcl_NC_008096.2_prot_YP_635647.1_30 or lcl_NC_008096.2_prot_YP_635647.1_37912
   Note: Evidence and GPR from Uniprot or BRENDA

22. (2R,3S)-3-methylmalate:NAD+ oxidoreductase (R00994), EC 1.1.1.85
   Nicotinamide adenine dinucleotide - reduced + CO2, carbon dioxide + 2 H+, proton + 2-Oxobutanoate <=> Nicotinamide adenine dinucleotide + D-erythro-3-Methylmalate  (chloroplast)
   Genes: LOC102586564 or lcl_NW_006238978.1_prot_XP_006344159.1_7616

23. acetyl-CoA:3-methyl-2-oxobutanoate C-acetyltransferase (thioester-hydrolysing, carboxymethyl-forming); (R01213), EC 2.3.3.13
   H2O, water + [FA0705] CoA 2:0 [Acetyl coenzyme A] + 3-Methyl-2-oxobutanoate => Coenzyme A + H+, proton + alpha-Isopropylmalate  (chloroplast)
   Genes: LOC102578565 or LOC102593340 or LOC102601609

24. Isocitrate:NADP+ oxidoreductase (R01899), EC 1.1.1.42
   Nicotinamide adenine dinucleotide phosphate + 2 H+, proton + Isocitrate <=> Nicotinamide adenine dinucleotide phosphate - reduced + Oxalosuccinate  (chloroplast)
   Genes: ICDH-2 or lcl_NW_006238930.1_prot_NP_001275253.1_822 or lcl_NW_006239095.1_prot_XP_006354121.1_19989

25. 2-Isopropylmalate hydro-lyase (R03968), EC 4.2.1.33
   2 H+, proton + alpha-Isopropylmalate <=> H2O, water + 2-Isopropylmaleate  (chloroplast)
   Genes: lcl_NW_006239697.1_prot_XP_006367458.1_36843 and lcl_NW_006239139.1_prot_XP_006356071.1_22533

26. acetyl-CoA:oxaloacetate C-acetyltransferase (thioester-hydrolysing) (R00351), EC 2.3.3.1, 2.3.3.3, 2.3.3.5, 2.3.3.16
   H2O, water + [FA0705] CoA 2:0 [Acetyl coenzyme A] + Oxaloacetate => Coenzyme A + H+, proton + Citrate  (chloroplast)
   Genes: lcl_NW_006239212.1_prot_XP_006359150.1_26474 or lcl_NW_006239212.1_prot_XP_015169767.1_26475

27. 3-Isopropylmalate hydro-lyase (R04001), EC 4.2.1.33
   2 H+, proton + (2R,3S)-3-Isopropylmalate <=> H2O, water + 2-Isopropylmaleate  (chloroplast)
   Genes: lcl_NW_006239697.1_prot_XP_006367458.1_36843 and lcl_NW_006239139.1_prot_XP_006356071.1_22533

28. citrate hydro-lyase (cis-aconitate-forming) (R01325), EC 4.2.1.3
   Citrate <=> H2O, water + cis-Aconitate  (chloroplast)
   Genes: LOC102579951 or LOC102587698 or LOC102589351 or lcl_NW_006239064.1_prot_XP_006351962.1_17350 or lcl_NW_006239568.1_prot_XP_006366590.1_35710

29. isocitrate hydro-lyase (cis-aconitate-forming) (R01900), EC 4.2.1.3
   Isocitrate <=> H2O, water + cis-Aconitate  (chloroplast)
   Genes: LOC102579951 or LOC102587698 or LOC102589351 or lcl_NW_006239064.1_prot_XP_006351962.1_17350 or lcl_NW_006239568.1_prot_XP_006366590.1_35710

30. (R)-2,3-Dihydroxy-3-methylbutanoate hydro-lyase (R04441), EC 4.2.1.9
   (R)-2,3-dihydroxy-3-methylbutanoate <=> H2O, water + 3-Methyl-2-oxobutanoate  (chloroplast)
   Genes: LOC102603493 or LOC102606211 or lcl_NW_006239005.1_prot_XP_006346583.1_10636 or lcl_NW_006239032.1_prot_XP_006349441.1_14191

31. 2-methylmaleate hydratase; (R03898), EC 4.2.1.35
   H2O, water + 2-Methylmaleate => D-erythro-3-Methylmalate  (chloroplast)
   Genes: lcl_NW_006239139.1_prot_XP_006356071.1_22533
   Note: Evidence and GPR from Uniprot or BRENDA

32. rxn05109 (R07399), EC 2.3.3.21
   H2O, water + Pyruvate + [FA0705] CoA 2:0 [Acetyl coenzyme A] + H+, proton => Coenzyme A + (R)-2-Methylmalate  (chloroplast)
   Genes: unknown gene
   Note: Evidence and GPR from Uniprot or BRENDA

33. (R)-2-methylmalate hydro-lyase (2-methylmaleate-forming) (R03896), EC 4.2.1.35
   (R)-2-Methylmalate => H2O, water + 2-Methylmaleate  (chloroplast)
   Genes: lcl_NW_006239139.1_prot_XP_006356071.1_22533
   Note: Evidence and GPR from Uniprot or BRENDA

34. N2-acetyl-L-ornithine amidohydrolase (R00669), EC 3.5.1.14, 3.5.1.16
   H2O, water + N-Acetylornithine => Acetate + L-Ornithine + H+, proton  (chloroplast)
   Genes: Potri.001G143200 or Potri.003G091100
   Note: Evidence and GPR from Uniprot or BRENDA

35. (2R,3S)-3-isopropylmalate:NAD+ oxidoreductase (R04426), EC 1.1.1.85
   Nicotinamide adenine dinucleotide + H+, proton + (2R,3S)-3-Isopropylmalate => Nicotinamide adenine dinucleotide - reduced + (2S)-2-Isopropyl-3-oxosuccinate  (chloroplast)
   Genes: LOC102586564 or lcl_NW_006238978.1_prot_XP_006344159.1_7616

36. 2-Oxo-4-methyl-3-carboxypentanoate decarboxylation (R01652), EC 1.1.1.85
   (2S)-2-Isopropyl-3-oxosuccinate => CO2, carbon dioxide + H+, proton + 4-Methyl-2-oxopentanoate  (chloroplast)
   Genes: LOC102586564 or lcl_NW_006238978.1_prot_XP_006344159.1_7616

37. (R)-2,3-Dihydroxy-3-methylbutanoate:NADP+ oxidoreductase (isomerizing) (R04440), EC 1.1.1.86
   Nicotinamide adenine dinucleotide phosphate + (R)-2,3-dihydroxy-3-methylbutanoate <=> Nicotinamide adenine dinucleotide phosphate - reduced + H+, proton + 3-Hydroxy-3-methyl-2-oxobutanoic acid  (chloroplast)
   Genes: LOC102595769 or LOC102601054 or lcl_NW_006239028.1_prot_XP_006348854.1_13471 or lcl_NW_006239040.1_prot_XP_006350031.1_14935

38. 2-oxoadipate dehydrogenase complex (R01933), EC 1.2.1.-
   Nicotinamide adenine dinucleotide + Coenzyme A + 3 H+, proton + 2-Oxoadipate => Nicotinamide adenine dinucleotide - reduced + CO2, carbon dioxide + Glutaryl-CoA  (chloroplast)
   Genes: lcl_NW_006238958.1_prot_XP_006342156.2_5216 or lcl_NW_006238962.1_prot_XP_006342537.1_5667 or lcl_NW_006239217.1_prot_XP_006359279.1_26636
   Note: Imported from aragem model, gpr from Uniprot

39. 4-methyl-2-oxopentanoate:NAD+ oxidoreductase (CoA-mehtylpropanoylating) (R01651), EC 1.2.1.25
   Nicotinamide adenine dinucleotide + Coenzyme A + 4-Methyl-2-oxopentanoate => Nicotinamide adenine dinucleotide - reduced + CO2, carbon dioxide + 3-Methylbutanoyl-CoA  (chloroplast)
   Genes: Potri.T029700 or Potri.010G011300 or Potri.005G185400 or Potri.008G219650 or Potri.008G219700 or Potri.005G064000 or Potri.008G100800
   Note: Evidence and GPR from Uniprot or BRENDA

40. citrate hydroxymutase (R01324), EC 4.2.1.3
   Citrate <=> Isocitrate  (chloroplast)
   Genes: LOC102579951 or LOC102587698 or LOC102589351 or lcl_NW_006239064.1_prot_XP_006351962.1_17350 or lcl_NW_006239568.1_prot_XP_006366590.1_35710

41. (2R,3S)-3-isopropylmalate hydro-lyase (2-isopropylmaleate-forming) (R10170), EC 4.2.1.33
   (2R,3S)-3-Isopropylmalate <=> alpha-Isopropylmalate  (chloroplast)
   Genes: lcl_NW_006239697.1_prot_XP_006367458.1_36843 and lcl_NW_006239139.1_prot_XP_006356071.1_22533

42. 2-oxoglutarate:NAD+ 2-oxidoreductase (CoA-succinylating); (R08549), EC 1.2.1.105
   Nicotinamide adenine dinucleotide + Coenzyme A + alpha-Ketoglutarate, 2-Oxoglutarate => Nicotinamide adenine dinucleotide - reduced + CO2, carbon dioxide + H+, proton + Succinyl-CoA  (chloroplast)
   Genes: lcl_NW_006238985.1_prot_XP_006344750.1_8381 or lcl_NW_006239128.1_prot_XP_006355704.1_22057 or lcl_NW_006239128.1_prot_XP_015167962.1_22058
   Note: Evidence and GPR from Uniprot or BRENDA

43. (R)-2,3-Dihydroxy-3-methylpentanoate hydro-lyase (R05070), EC 4.2.1.9
   (R)-2,3-Dihydroxy-3-methylpentanoate => H2O, water + (S)-3-Methyl-2-oxopentanoic acid  (chloroplast)
   Genes: LOC102603493 or LOC102606211 or lcl_NW_006239005.1_prot_XP_006346583.1_10636 or lcl_NW_006239032.1_prot_XP_006349441.1_14191

44. (2R,3S)-3-isopropylmalate:NAD+ oxidoreductase (R10052), EC 1.1.1.85
   Nicotinamide adenine dinucleotide + (2R,3S)-3-Isopropylmalate => Nicotinamide adenine dinucleotide - reduced + CO2, carbon dioxide + 4-Methyl-2-oxopentanoate  (chloroplast)
   Genes: LOC102586564 or lcl_NW_006238978.1_prot_XP_006344159.1_7616

45. 2-(3'-methylthio)hexylmalate hydroxymutase (R08641), EC 4.2.1.170
   2-(6'-Methylthio)hexylmalic acid => 3-(6'-Methylthio)hexylmalic acid  (chloroplast)
   Genes: lcl_NW_006239139.1_prot_XP_006356071.1_22533
   Note: Imported from aragem model, gpr from Uniprot

46. 2-(3'-methylthio)butylmalate hydroxymutase (R08628), EC 4.2.1.170
   2-(4'-Methylthio)butylmalic acid => 3-(4'-Methylthio)butylmalic acid  (chloroplast)
   Genes: lcl_NW_006239139.1_prot_XP_006356071.1_22533
   Note: Imported from aragem model, gpr from Uniprot

47. 2-(3'-methylthio)heptylmalate hydroxymutase (R08645), EC 4.2.1.170
   2-(7'-Methylthio)heptylmalic acid => 3-(7'-Methylthio)heptylmalic acid  (chloroplast)
   Genes: lcl_NW_006239139.1_prot_XP_006356071.1_22533
   Note: Imported from aragem model, gpr from Uniprot

48. 2-(3'-methylthio)propylmalate hydroxymutase (R08624), EC 4.2.1.170
   2-(3'-Methylthio)propylmalic acid => 3-(3'-Methylthio)propylmalic acid  (chloroplast)
   Genes: lcl_NW_006239139.1_prot_XP_006356071.1_22533
   Note: Imported from aragem model, gpr from Uniprot

49. 2-(3'-methylthio)pentylmalate hydroxymutase (R08634), EC 4.2.1.170
   2-(5'-Methylthio)pentylmalic acid => 3-(5'-Methylthio)pentylmalic acid  (chloroplast)
   Genes: lcl_NW_006239139.1_prot_XP_006356071.1_22533
   Note: Imported from aragem model, gpr from Uniprot

50. tetrahomomethionine:2-oxo-acid aminotransferase (R08638), EC 2.6.1.-
   2-Oxo-8-methylthiooctanoic acid + L-Amino acid => 2-Oxo acid + Tetrahomomethionine  (chloroplast)
   Genes: lcl_NW_006238996.1_prot_NP_001274906.1_9469 or lcl_NW_006238996.1_prot_XP_006345635.1_9468 or lcl_NW_006239068.1_prot_XP_006352160.1_17586 or lcl_NW_006239532.1_prot_XP_006366212.1_35231
   Note: Imported from aragem model, gpr from Uniprot